2014_06_23_model (marichards/methanococcus): Alanine, aspartate and glutamate metabolism
Organism: an organism or community that the file does not name
10 reactions and 15 genes.
The model file names no subsystems; reactions are grouped by the subsystem or pathway that their identifiers have in BiGG, VMH, KEGG or MetaCyc, so a group may be only a fragment of its pathway.

reaction | equation | compartment | EC | gene rule | PMID
rxn01434_c0: L-Citrulline:L-aspartate ligase (AMP-forming) | ATP + L-Aspartate + Citrulline <-> L-Argininosuccinate + PPi + AMP | cytosol | 6.3.4.5 | mmp0073 | -
rxn00802_c0: N-(L-Argininosuccinate) arginie-lyase | L-Argininosuccinate <-> Fumarate + L-Arginine | cytosol | 4.3.2.1 | mmp0013 | -
rxn00278_c0: L-Alanine:NAD+ oxidoreductase (deaminating) | H2O + L-Alanine + NAD <-> H + NADH + NH3 + Pyruvate | cytosol | 1.4.1.1 | mmp1513 | -
rxn00340_c0: L-Aspartate:ammonia ligase (AMP-forming) | ATP + L-Aspartate + NH3 -> PPi + AMP + L-Asparagine | cytosol | 6.3.1.1, 6.3.5.4 | mmp0918 | -
rxn00187_c0: L-Glutamate:ammonia ligase (ADP-forming) | ATP + NH3 + L-Glutamate -> H + Phosphate + ADP + L-Glutamine | cytosol | 6.3.1.2 | mmp1206 | -
rxn00555_c0: L-Glutamine:D-fructose-6-phosphate aminotransferase (hexose | D-fructose-6-phosphate + L-Glutamine <-> L-Glutamate + D-Glucosamine_phosphate | cytosol | 2.6.1.16 | mmp1680 | -
rxn00260_c0: L-Aspartate:2-oxoglutarate aminotransferase | L-Aspartate + 2-Oxoglutarate <-> Oxaloacetate + L-Glutamate | cytosol | 2.6.1.1 | (mmp1396 or mmp1216 or mmp1072 or mmp0391 or mmp1527 | -
rxn00085_c0: L-Glutamate:NADP+ oxidoreductase (transaminating) | NADP + 2 L-Glutamate <-> H + NADPH + L-Glutamine + 2-Oxoglutarate | cytosol | 1.4.1.13 | (mmp0496 or mmp0082 or mmp0081 or mmp0080 | -
rxn00184_c0: L-Glutamate:NADP+ oxidoreductase (deaminating) | H + NADPH + NH3 + 2-Oxoglutarate <-> H2O + NADP + L-Glutamate | cytosol | 1.4.1.3, 1.4.1.4 | mmp0080 or mmp0081 or mmp0082 or mmp0496 | -
rxn00416_c0: L-aspartate:L-glutamine amido-ligase (AMP-forming) | H2O + ATP + L-Aspartate + L-Glutamine -> PPi + L-Glutamate + AMP + L-Asparagine | cytosol | 6.3.5.4 | mmp0918 | -